One subsystem of AGORA2 Leptotrichia goodfellowii DSM 19756, a genome-scale metabolic model of Leptotrichia goodfellowii DSM 19756, version 2.01: 15 reactions and 21 genes.
Reactions are grouped by the subsystem they have in other AGORA2 strains.

reaction | equation | compartment | EC | gene rule | PMID
Deoxyribokinase | ATP + 2-deoxy-D-ribose → 2-deoxy-D-ribose 5-phosphate(2-) + ADP + H+ | cytoplasm | 2.7.1.15 | LEPGO_RS0106210 | -
2-Deoxy-D-ribose-5-phosphate acetaldehyde-lyase | 2-deoxy-D-ribose 5-phosphate(2-) ⇌ Acetaldehyde + Glyceraldehyde 3-phosphate | cytoplasm | 4.1.2.4 | LEPGO_RS0106840 | -
2-dehydro-3-deoxy-D-gluconate-6-phosphate | 2-Dehydro-3-deoxy-D-gluconate 6-phosphate ⇌ Glyceraldehyde 3-phosphate + Pyruvate | cytoplasm | 4.1.2.14 | LEPGO_RS0107570 and LEPGO_RS0107570 | -
Transaldolase | Glyceraldehyde 3-phosphate + Sedoheptulose 7-phosphate ⇌ D-Erythrose 4-phosphate + D-Fructose 6-phosphate | cytoplasm | 2.2.1.2 | LEPGO_RS0100450 or LEPGO_RS0103150 | -
Sedoheptulose 1,7-bisphosphate D-glyceraldehyde-3-phosphate-lyase | Sedoheptulose 1,7-bisphosphate ⇌ Dihydroxyacetone phosphate + D-Erythrose 4-phosphate | cytoplasm | 4.1.2.13 | LEPGO_RS0108990 or LEPGO_RS0105445 | -
Transketolase | D-Erythrose 4-phosphate + D-xylulose 5-phosphate(2-) ⇌ D-Fructose 6-phosphate + Glyceraldehyde 3-phosphate | cytoplasm | 2.2.1.1 | LEPGO_RS0101310 or LEPGO_RS0102680 or LEPGO_RS0103415 or LEPGO_RS0101305 or LEPGO_RS0102675 or LEPGO_RS0103410 | -
Transketolase | alpha-D-Ribose 5-phosphate + D-xylulose 5-phosphate(2-) ⇌ Glyceraldehyde 3-phosphate + Sedoheptulose 7-phosphate | cytoplasm | 2.2.1.1 | LEPGO_RS0103415 or LEPGO_RS0101310 or LEPGO_RS0102680 or LEPGO_RS0102675 or LEPGO_RS0101305 or LEPGO_RS0103410 | -
ATPSedoheptulose 7-phosphate 1-phosphotransferase | ATP + Sedoheptulose 7-phosphate → ADP + H+ + Sedoheptulose 1,7-bisphosphate | cytoplasm | 2.7.1.11 | LEPGO_RS0103900 | -
2-Deoxy-D-Ribose 1-Phosphate 1, 5-Phosphomutase Ec:5.4.2.7 | 2-Deoxy-D-ribose 1-phosphate ⇌ 2-deoxy-D-ribose 5-phosphate(2-) | cytoplasm | 5.4.2.7 | LEPGO_RS0106830 | -
Phosphopentomutase | alpha-D-Ribose 1-phosphate ⇌ alpha-D-Ribose 5-phosphate | cytoplasm | 5.4.2.-, 5.4.2.2, 5.4.2.7 | LEPGO_RS0106830 | -
Phosphoribosylpyrophosphate Synthetase | ATP + alpha-D-Ribose 5-phosphate ⇌ AMP + H+ + 5-Phospho-alpha-D-ribose 1-diphosphate | cytoplasm | 2.7.6.1 | LEPGO_RS0103260 | -
Ribose-5-Phosphate Isomerase | alpha-D-Ribose 5-phosphate ⇌ D-ribulose 5-phosphate(2-) | cytoplasm | 5.3.1.6 | LEPGO_RS0101315 or LEPGO_RS0105605 | -
Ribulose 5-Phosphate 3-Epimerase | D-ribulose 5-phosphate(2-) ⇌ D-xylulose 5-phosphate(2-) | cytoplasm | 5.1.3.1 | LEPGO_RS0105480 or LEPGO_RS0101335 | -
Ribokinase | ATP + D-ribose → ADP + H+ + alpha-D-Ribose 5-phosphate | cytoplasm | 2.7.1.15 | LEPGO_RS0106210 | -
Xylulokinase | ATP + D-xylulose → ADP + H+ + D-xylulose 5-phosphate(2-) | cytoplasm | 2.7.1.17 | LEPGO_RS0109860 | -

Subsystem: Pentose phosphate pathway